698950.3 (emmamglass/bacterialvaginosis_interactions): Glycerolipid metabolism
Organism: Gardnerella vaginalis 284V
7 reactions and 8 genes.
The model file names no subsystems; reactions are grouped by the subsystem or pathway that their identifiers have in BiGG, VMH, KEGG or MetaCyc, so a group may be only a fragment of its pathway.
The model names genes by KEGG entries, such as ctet:BN906_02139. These are probably homologs, not this organism's own genes.

reaction | equation | compartment | EC | gene rule | PMID
rxn06850_c: Phosphatidylglycerol:Membrane-Derived-Oligosaccharide-D-Glucose Glycerophosphotransferase | Phosphatidylglycerol + Diglucosyl-diacylglycerol <=> Glycerophosphoglycoglycerolipid + 1,2-Diacyl-sn-glycerol | cytosol | 2.7.8.20 | ctet:BN906_02139 | -
rxn06139_c: ATP:1,2-diacylglycerol 3-phosphotransferase | 1,2-Diacyl-sn-glycerol + ATP <=> 1,2-diacyl-sn-glycerol 3-phosphate + ADP + H+ | cytosol | 2.7.1.107 | bdn:BBDE_0462 or apr:Apre_0330 | -
rxn15536_c: Diacylglycerol Acylhydrolase | H2O + 1,2-Diacyl-sn-glycerol <=> Glyceride + Carboxylic acid + H+ | cytosol | 3.1.1.3, 3.1.1.79 | pbw:D172_005850 | -
rxn06219_c: UDPglucose:1,2-diacylglycerol 3-D-glucosyltransferase | UDP-glucose + 1,2-Diacyl-sn-glycerol <=> Glcbeta1->3acyl2Gro + UDP | cytosol | 2.4.1.157, 2.4.1.336 | gvg:HMPREF0421_20434 | -
rxn15315_c: Triacylglycerol acylhydrolase | Triglyceride + H2O <=> 1,2-Diacyl-sn-glycerol + Fatty acid + H+ | cytosol | 3.1.1.3 | pbw:D172_005850 | -
rxn00610_c: Sn-Glycerol-3-Phosphate Phosphohydrolase | Glycerol-3-phosphate + H2O => Glycerol + Phosphate | cytosol | 3.1.3.21 | gvh:HMPREF9231_0959 or goq:ACH46_11765 | -
rxn15469_c: Digalactosyl-diacylglycerol galactohydrolase | 2,3-Di-O-acyl-1-O-(6-O-alpha-D-galactosyl-beta-D-galactosyl)-D- glycerol + H2O <=> MGDG + alpha-D-Galactose | cytosol | 3.2.1.22 | bcor:BCOR_0138 | -